Pantothenate and CoA biosynthesis - Rhodococcus sp. D-6
KEGG pathway rhox00770
Organism: Rhodococcus sp. D-6 (Prokaryotes > Bacteria > Actinomycetota > Rhodococcus)
Genes are placed on KEGG's reference pathway by orthology. The organism may not use every step.
Class: Metabolism > Metabolism of cofactors and vitamins

Coenzyme A biosynthesis, pantothenate => CoA (module M00120, complete in this genome):
(1) Pantothenate => D-4'-Phosphopantothenate. ATP + Pantothenate <=> ADP + D-4'-Phosphopantothenate (R03018, EC 2.7.1.33). Catalysed by type I pantothenate kinase: coaA (RBB84_01645); type III pantothenate kinase: RBB84_23360.
(2) D-4'-Phosphopantothenate => (R)-4'-Phosphopantothenoyl-L-cysteine. CTP + D-4'-Phosphopantothenate + L-Cysteine <=> CMP + Diphosphate + (R)-4'-Phosphopantothenoyl-L-cysteine (R04231, EC 6.3.2.5). Catalysed by phosphopantothenoylcysteine decarboxylase / phosphopantothenate---cysteine ligase: coaBC (RBB84_06550).
(3) (R)-4'-Phosphopantothenoyl-L-cysteine => Pantetheine 4'-phosphate. (R)-4'-Phosphopantothenoyl-L-cysteine <=> Pantetheine 4'-phosphate + CO2 (R03269, EC 4.1.1.36). Catalysed by phosphopantothenoylcysteine decarboxylase / phosphopantothenate---cysteine ligase: coaBC.
(4) Pantetheine 4'-phosphate <=> Dephospho-CoA. ATP + Pantetheine 4'-phosphate <=> Diphosphate + Dephospho-CoA (R03035, EC 2.7.7.3). Catalysed by pantetheine-phosphate adenylyltransferase: coaD (RBB84_05110).
(5) Dephospho-CoA => CoA. ATP + Dephospho-CoA <=> ADP + CoA (R00130, EC 2.7.1.24). Catalysed by dephospho-CoA kinase: coaE (RBB84_08920).

Pantothenate biosynthesis, valine/L-aspartate => pantothenate (module M00119, partly present):
(1) L-Valine <=> 3-Methyl-2-oxobutanoic acid. L-Valine + 2-Oxoglutarate <=> 3-Methyl-2-oxobutanoic acid + L-Glutamate (R01214, EC 2.6.1.42). Catalysed by branched-chain amino acid aminotransferase: RBB84_09930.
(2) 3-Methyl-2-oxobutanoic acid => 2-Dehydropantoate. 5,10-Methylenetetrahydrofolate + 3-Methyl-2-oxobutanoic acid + H2O <=> Tetrahydrofolate + 2-Dehydropantoate (R01226, EC 2.1.2.11). Catalysed by 3-methyl-2-oxobutanoate hydroxymethyltransferase: panB (RBB84_10005).
(3) 2-Dehydropantoate <=> (R)-Pantoate. Reaction R02472. No gene is listed for this step.
(4) New starting compound: L-Aspartate => beta-Alanine. L-Aspartate <=> beta-Alanine + CO2 (R00489, EC 4.1.1.11). Catalysed by aspartate 1-decarboxylase: RBB84_23355.
(5) (R)-Pantoate + beta-Alanine => Pantothenate. ATP + (R)-Pantoate + beta-Alanine <=> AMP + Diphosphate + Pantothenate (R02473, EC 6.3.2.1). Catalysed by pantoate--beta-alanine ligase: panC (RBB84_23350).

Further reactions:
- 3-Aminopropanal => beta-Alanine. 3-Aminopropanal + NAD+ + H2O <=> beta-Alanine + NADH + H+ (R00904, EC 1.2.1.3). Catalysed by aldehyde dehydrogenase (NAD+): RBB84_02370, RBB84_03780, RBB84_07240, RBB84_16360.
- Pantetheine 4'-phosphate <=> Dephospho-CoA. Dephospho-CoA + H2O <=> Pantetheine 4'-phosphate + AMP (R03036, EC 3.6.1.9). Catalysed by nucleoside triphosphate diphosphatase: RBB84_01350.
- CoA + Apo-[acyl-carrier protein] => Acyl-carrier protein + Adenosine 3',5'-bisphosphate. CoA + Apo-[acyl-carrier protein] <=> Adenosine 3',5'-bisphosphate + Acyl-carrier protein (R01625, EC 2.7.8.7). Catalysed by holo-[acyl-carrier protein] synthase: RBB84_04445, acpS (RBB84_18130).
- Pyruvate => (S)-2-Acetolactate. (S)-2-Acetolactate + CO2 <=> 2 Pyruvate (R00226, EC 2.2.1.6). Catalysed by acetolactate synthase I/II/III large subunit: RBB84_10635, RBB84_12490; acetolactate synthase I/III small subunit: ilvN (RBB84_10630).
- (S)-2-Acetolactate => (R)-2,3-Dihydroxy-3-methylbutanoate. (R)-2,3-Dihydroxy-3-methylbutanoate + NADP+ <=> (S)-2-Acetolactate + NADPH + H+ (R04439, EC 1.1.1.86). Catalysed by ketol-acid reductoisomerase: ilvC (RBB84_10625).
- (R)-2,3-Dihydroxy-3-methylbutanoate => 3-Methyl-2-oxobutanoic acid. (R)-2,3-Dihydroxy-3-methylbutanoate <=> 3-Methyl-2-oxobutanoic acid + H2O (R04441, EC 4.2.1.9). Catalysed by dihydroxy-acid dehydratase: ilvD (RBB84_10645), ilvD (RBB84_17060), RBB84_19945.
- 3-Ureidopropionate => beta-Alanine. 3-Ureidopropionate + H2O <=> beta-Alanine + CO2 + Ammonia (R00905, EC 3.5.1.6). Catalysed by beta-ureidopropionase / N-carbamoyl-L-amino-acid hydrolase: RBB84_04880.
- Pantetheine => Pantetheine 4'-phosphate. ATP + Pantetheine <=> ADP + Pantetheine 4'-phosphate (R02971, EC 2.7.1.33). Catalysed by type I pantothenate kinase: coaA; type III pantothenate kinase: RBB84_23360.
- N-((R)-Pantothenoyl)-L-cysteine => (R)-4'-Phosphopantothenoyl-L-cysteine. ATP + N-((R)-Pantothenoyl)-L-cysteine <=> ADP + (R)-4'-Phosphopantothenoyl-L-cysteine (R04391, EC 2.7.1.33). Catalysed by type I pantothenate kinase: coaA; type III pantothenate kinase: RBB84_23360.

Modules complete in this genome:
- Valine/isoleucine biosynthesis, pyruvate => valine / 2-oxobutanoate => isoleucine (M00019)
- Coenzyme A biosynthesis, pantothenate => CoA (M00120)
